A KEGG organism pathway
Organism: Chromobacterium subtsugae (Prokaryotes > Bacteria > Betaproteobacteria > Chromobacterium)
The steps and any description are KEGG's general ones. This genome's genes are matched to them by orthology.
Only part of this genome's gene assignments is listed here.

## Reaction sequence 1 (genes listed for only part of it)
Step 1: Pyruvate => (S)-2-Acetolactate. (S)-2-Acetolactate + CO2 <=> 2 Pyruvate (R00226, EC 2.2.1.6). Catalysed by acetolactate synthase I/II/III large subunit: ilvB (U6115_02850); acetolactate synthase I/III small subunit: ilvN (U6115_02855).
Step 2: (S)-2-Acetolactate <=> 3-Hydroxy-3-methyl-2-oxobutanoic acid (R05071, EC 1.1.1.86). Catalysed by ketol-acid reductoisomerase: ilvC (U6115_02860).
Step 3: 3-Hydroxy-3-methyl-2-oxobutanoic acid => (R)-2,3-Dihydroxy-3-methylbutanoate. (R)-2,3-Dihydroxy-3-methylbutanoate + NADP+ <=> 3-Hydroxy-3-methyl-2-oxobutanoic acid + NADPH + H+ (R04440, EC 1.1.1.86). Catalysed by ketol-acid reductoisomerase: ilvC.
- Alternative to steps 2-3: (S)-2-Acetolactate => (R)-2,3-Dihydroxy-3-methylbutanoate. (R)-2,3-Dihydroxy-3-methylbutanoate + NADP+ <=> (S)-2-Acetolactate + NADPH + H+ (R04439, EC 1.1.1.86). Catalysed by ketol-acid reductoisomerase: ilvC.
Step 4: (R)-2,3-Dihydroxy-3-methylbutanoate => 3-Methyl-2-oxobutanoic acid. (R)-2,3-Dihydroxy-3-methylbutanoate <=> 3-Methyl-2-oxobutanoic acid + H2O (R04441, EC 4.2.1.9). Catalysed by dihydroxy-acid dehydratase: ilvD (U6115_18390).
Step 5: 3-Methyl-2-oxobutanoic acid <=> L-Valine. Reaction R01214.
Step 6: New starting compound: 2-Oxobutanoate => (S)-2-Aceto-2-hydroxybutanoate. Pyruvate + 2-Oxobutanoate <=> (S)-2-Aceto-2-hydroxybutanoate + CO2 (R08648, EC 2.2.1.6). Catalysed by acetolactate synthase I/II/III large subunit: ilvB; acetolactate synthase I/III small subunit: ilvN.
Step 7: (S)-2-Aceto-2-hydroxybutanoate <=> (R)-3-Hydroxy-3-methyl-2-oxopentanoate (R05069, EC 1.1.1.86). Catalysed by ketol-acid reductoisomerase: ilvC.
Step 8: (R)-3-Hydroxy-3-methyl-2-oxopentanoate => (R)-2,3-Dihydroxy-3-methylpentanoate. (R)-2,3-Dihydroxy-3-methylpentanoate + NADP+ <=> (R)-3-Hydroxy-3-methyl-2-oxopentanoate + NADPH + H+ (R05068, EC 1.1.1.86). Catalysed by ketol-acid reductoisomerase: ilvC.
Step 9: (R)-2,3-Dihydroxy-3-methylpentanoate => (S)-3-Methyl-2-oxopentanoic acid. (R)-2,3-Dihydroxy-3-methylpentanoate <=> (S)-3-Methyl-2-oxopentanoic acid + H2O (R05070, EC 4.2.1.9). Catalysed by dihydroxy-acid dehydratase: ilvD.
Step 10: (S)-3-Methyl-2-oxopentanoic acid <=> L-Isoleucine. Reaction R02199.

## Reaction sequence 2 (genes listed for only part of it)
Step 1: L-Aspartate => 4-Phospho-L-aspartate. Reaction R00480.
Step 2: 4-Phospho-L-aspartate => L-Aspartate 4-semialdehyde. L-Aspartate 4-semialdehyde + Orthophosphate + NADP+ <=> 4-Phospho-L-aspartate + NADPH + H+ (R02291, EC 1.2.1.11). Catalysed by aspartate-semialdehyde dehydrogenase: U6115_10420.
Step 3: L-Aspartate 4-semialdehyde => (2S,4S)-4-Hydroxy-2,3,4,5-tetrahydrodipicolinate. L-Aspartate 4-semialdehyde + Pyruvate <=> (2S,4S)-4-Hydroxy-2,3,4,5-tetrahydrodipicolinate + H2O (R10147, EC 4.3.3.7). Catalysed by 4-hydroxy-tetrahydrodipicolinate synthase: dapA (U6115_06455), dapA (U6115_14680).
Step 4: (2S,4S)-4-Hydroxy-2,3,4,5-tetrahydrodipicolinate => 2,3,4,5-Tetrahydrodipicolinate. 2,3,4,5-Tetrahydrodipicolinate + NAD+ + H2O <=> (2S,4S)-4-Hydroxy-2,3,4,5-tetrahydrodipicolinate + NADH + H+ (R04198, EC 1.17.1.8). Catalysed by 4-hydroxy-tetrahydrodipicolinate reductase: dapB (U6115_15885). Alternatively: 2,3,4,5-Tetrahydrodipicolinate + NADP+ + H2O <=> (2S,4S)-4-Hydroxy-2,3,4,5-tetrahydrodipicolinate + NADPH + H+ (R04199, EC 1.17.1.8). Catalysed by 4-hydroxy-tetrahydrodipicolinate reductase: dapB.
Step 5: 2,3,4,5-Tetrahydrodipicolinate => N-Succinyl-2-L-amino-6-oxoheptanedioate. Succinyl-CoA + 2,3,4,5-Tetrahydrodipicolinate + H2O <=> CoA + N-Succinyl-2-L-amino-6-oxoheptanedioate (R04365, EC 2.3.1.117). Catalysed by 2,3,4,5-tetrahydropyridine-2,6-dicarboxylate N-succinyltransferase: dapD (U6115_02115).
Step 6: N-Succinyl-2-L-amino-6-oxoheptanedioate => N-Succinyl-LL-2,6-diaminoheptanedioate. Reaction R04475.
Step 7: N-Succinyl-LL-2,6-diaminoheptanedioate => LL-2,6-Diaminoheptanedioate. N-Succinyl-LL-2,6-diaminoheptanedioate + H2O <=> Succinate + LL-2,6-Diaminoheptanedioate (R02734, EC 3.5.1.18). Catalysed by succinyl-diaminopimelate desuccinylase: dapE (U6115_17620).
Step 8: LL-2,6-Diaminoheptanedioate <=> meso-2,6-Diaminoheptanedioate (R02735, EC 5.1.1.7). Catalysed by diaminopimelate epimerase: dapF (U6115_12685).
Step 9: meso-2,6-Diaminoheptanedioate => L-Lysine. Reaction R00451.

## Reaction sequence 3 (genes listed for only part of it)
Step 1: Phosphoenolpyruvate + D-Erythrose 4-phosphate => 2-Dehydro-3-deoxy-D-arabino-heptonate 7-phosphate. Reaction R01826.
Step 2: 2-Dehydro-3-deoxy-D-arabino-heptonate 7-phosphate => 3-Dehydroquinate. 2-Dehydro-3-deoxy-D-arabino-heptonate 7-phosphate <=> 3-Dehydroquinate + Orthophosphate (R03083, EC 4.2.3.4). Catalysed by 3-dehydroquinate synthase: aroB (U6115_03905).
Step 3: 3-Dehydroquinate => 3-Dehydroshikimate. 3-Dehydroquinate <=> 3-Dehydroshikimate + H2O (R03084, EC 4.2.1.10). Catalysed by 3-dehydroquinate dehydratase II: aroQ (U6115_19765).
Step 4: 3-Dehydroshikimate => Shikimate. Shikimate + NADP+ <=> 3-Dehydroshikimate + NADPH + H+ (R02413, EC 1.1.1.25). Catalysed by shikimate dehydrogenase: aroE (U6115_06415).
Step 5: Shikimate => Shikimate 3-phosphate. ATP + Shikimate <=> ADP + Shikimate 3-phosphate (R02412, EC 2.7.1.71). Catalysed by shikimate kinase: aroK (U6115_03910).
Step 6: Shikimate 3-phosphate => 5-O-(1-Carboxyvinyl)-3-phosphoshikimate. Phosphoenolpyruvate + Shikimate 3-phosphate <=> Orthophosphate + 5-O-(1-Carboxyvinyl)-3-phosphoshikimate (R03460, EC 2.5.1.19). Catalysed by 3-phosphoshikimate 1-carboxyvinyltransferase: aroA (U6115_09180).
Step 7: 5-O-(1-Carboxyvinyl)-3-phosphoshikimate => Chorismate. 5-O-(1-Carboxyvinyl)-3-phosphoshikimate <=> Chorismate + Orthophosphate (R01714, EC 4.2.3.5). Catalysed by chorismate synthase: aroC (U6115_18665).

## Reaction sequence 4 (genes listed for only part of it)
Step 1: Glycerone phosphate <=> D-Glyceraldehyde 3-phosphate. D-Glyceraldehyde 3-phosphate <=> Glycerone phosphate (R01015, EC 5.3.1.1). Catalysed by triosephosphate isomerase (TIM): tpiA (U6115_20015).
Step 2: D-Glyceraldehyde 3-phosphate <=> 3-Phospho-D-glyceroyl phosphate. D-Glyceraldehyde 3-phosphate + Orthophosphate + NAD+ <=> 3-Phospho-D-glyceroyl phosphate + NADH + H+ (R01061, EC 1.2.1.12). Catalysed by glyceraldehyde 3-phosphate dehydrogenase (phosphorylating): gap (U6115_00615), gap (U6115_02725).
Step 3: 3-Phospho-D-glyceroyl phosphate <=> 3-Phospho-D-glycerate. Reaction R01512.
Step 4: 3-Phospho-D-glycerate <=> 2-Phospho-D-glycerate. 2-Phospho-D-glycerate <=> 3-Phospho-D-glycerate (R01518, EC 5.4.2.12). Catalysed by 2,3-bisphosphoglycerate-independent phosphoglycerate mutase: gpmI (U6115_07685).
Step 5: 2-Phospho-D-glycerate <=> Phosphoenolpyruvate. 2-Phospho-D-glycerate <=> Phosphoenolpyruvate + H2O (R00658, EC 4.2.1.11). Catalysed by enolase 1/2/3: eno (U6115_07150).
Step 6: Phosphoenolpyruvate => Pyruvate. ATP + Pyruvate <=> ADP + Phosphoenolpyruvate (R00200, EC 2.7.1.40). Catalysed by pyruvate kinase: pyk (U6115_01355).

## Reaction sequence 5
Step 1: 3-Phospho-D-glycerate <=> 3-Phosphonooxypyruvate. 3-Phospho-D-glycerate + NAD+ <=> 3-Phosphonooxypyruvate + NADH + H+ (R01513, EC 1.1.1.95). Catalysed by D-3-phosphoglycerate dehydrogenase / 2-oxoglutarate reductase: U6115_21875.
Step 2: 3-Phosphonooxypyruvate <=> O-Phospho-L-serine. O-Phospho-L-serine + 2-Oxoglutarate <=> 3-Phosphonooxypyruvate + L-Glutamate (R04173, EC 2.6.1.52). Catalysed by phosphoserine aminotransferase: serC (U6115_12935).
Step 3: O-Phospho-L-serine => L-Serine. O-Phospho-L-serine + H2O <=> L-Serine + Orthophosphate (R00582, EC 3.1.3.3). Catalysed by phosphoserine phosphatase: serB (U6115_06810).

## Reaction sequence 6 (genes listed for only part of it)
Step 1: Chorismate => Anthranilate. Chorismate + Ammonia <=> Anthranilate + Pyruvate + H2O (R00985, EC 4.1.3.27). Catalysed by anthranilate synthase component I: trpE (U6115_10945); anthranilate synthase component II: U6115_14050. Alternatively: Chorismate + L-Glutamine <=> Anthranilate + Pyruvate + L-Glutamate (R00986, EC 4.1.3.27). Catalysed by anthranilate synthase component I: trpE; anthranilate synthase component II: U6115_14050.
Step 2: Anthranilate => N-(5-Phospho-D-ribosyl)anthranilate. Reaction R01073.
Step 3: N-(5-Phospho-D-ribosyl)anthranilate => 1-(2-Carboxyphenylamino)-1-deoxy-D-ribulose 5-phosphate. Reaction R03509.
Step 4: 1-(2-Carboxyphenylamino)-1-deoxy-D-ribulose 5-phosphate => Indoleglycerol phosphate. Reaction R03508.
Step 5: Indoleglycerol phosphate => L-Tryptophan. L-Serine + Indoleglycerol phosphate <=> L-Tryptophan + D-Glyceraldehyde 3-phosphate + H2O (R02722, EC 4.2.1.20). Catalysed by tryptophan synthase alpha chain: trpA (U6115_10450).

## Reaction sequence 7
Step 1: L-Serine => O-Acetyl-L-serine. L-Serine + Acetyl-CoA <=> O-Acetyl-L-serine + CoA (R00586, EC 2.3.1.30). Catalysed by serine O-acetyltransferase: cysE (U6115_00850).
Step 2: O-Acetyl-L-serine + Hydrogen sulfide => L-Cysteine. O-Acetyl-L-serine + Hydrogen sulfide <=> L-Cysteine + Acetate (R00897, EC 2.5.1.47). Catalysed by cysteine synthase: cysK (U6115_06535).

## Reaction sequence 8 (genes listed for only part of it)
Step 1: Chorismate <=> Prephenate (R01715, EC 5.4.99.5). Catalysed by chorismate mutase / prephenate dehydratase: pheA (U6115_13600).
Step 2: Prephenate => Phenylpyruvate. Prephenate <=> Phenylpyruvate + H2O + CO2 (R01373, EC 4.2.1.51). Catalysed by chorismate mutase / prephenate dehydratase: pheA.
Step 3: Phenylpyruvate => L-Phenylalanine. Reaction R00694.

## Reaction sequence 9 (genes listed for only part of it)
Step 1: Oxaloacetate + Acetyl-CoA => Citrate. Citrate + CoA <=> Acetyl-CoA + H2O + Oxaloacetate (R00351, EC 2.3.3.5). Catalysed by 2-methylcitrate synthase: prpC (U6115_14595).
Step 2: Citrate => Isocitrate. Citrate <=> cis-Aconitate + H2O (R01325, EC 4.2.1.3). Catalysed by aconitate hydratase 2 / 2-methylisocitrate dehydratase: acnB (U6115_12865); aconitate hydratase A / 2-methylisocitrate dehydratase: acnA (U6115_12870). Then: Isocitrate <=> cis-Aconitate + H2O (R01900, EC 4.2.1.3). Catalysed by aconitate hydratase 2 / 2-methylisocitrate dehydratase: acnB; aconitate hydratase A / 2-methylisocitrate dehydratase: acnA. Alternatively: Citrate <=> Isocitrate (R01324, EC 4.2.1.3). Catalysed by aconitate hydratase 2 / 2-methylisocitrate dehydratase: acnB; aconitate hydratase A / 2-methylisocitrate dehydratase: acnA.
Step 3: Isocitrate => 2-Oxoglutarate. Reaction R01899 then R00268 or R00267 or R00709.

## Reaction sequence 10 (genes listed for only part of it)
Step 1: L-Glutamate => L-Glutamyl 5-phosphate. ATP + L-Glutamate <=> ADP + L-Glutamyl 5-phosphate (R00239, EC 2.7.2.11). Catalysed by glutamate 5-kinase: proB (U6115_21765).
Step 2: L-Glutamyl 5-phosphate => L-Glutamate 5-semialdehyde. Reaction R03313.
Step 3: L-Glutamate 5-semialdehyde => (S)-1-Pyrroline-5-carboxylate. L-Glutamate 5-semialdehyde <=> (S)-1-Pyrroline-5-carboxylate + H2O (R03314). Non-enzymatic.
Step 4: (S)-1-Pyrroline-5-carboxylate => L-Proline. L-Proline + NADP+ <=> (S)-1-Pyrroline-5-carboxylate + NADPH + H+ (R01251, EC 1.5.1.2). Catalysed by pyrroline-5-carboxylate reductase: proC (U6115_00685).

## Reaction sequence 11 (genes listed for only part of it)
Step 1: L-Aspartate => 4-Phospho-L-aspartate. Reaction R00480.
Step 2: 4-Phospho-L-aspartate => L-Aspartate 4-semialdehyde. Reaction R02291 (U6115_10420), as in step 2 of reaction sequence 2.
Step 3: L-Aspartate 4-semialdehyde => L-Homoserine. L-Homoserine + NAD+ <=> L-Aspartate 4-semialdehyde + NADH + H+ (R01773, EC 1.1.1.3). Catalysed by homoserine dehydrogenase: U6115_19710. Alternatively: L-Homoserine + NADP+ <=> L-Aspartate 4-semialdehyde + NADPH + H+ (R01775, EC 1.1.1.3). Catalysed by homoserine dehydrogenase: U6115_19710.
Step 4: L-Homoserine => O-Succinyl-L-homoserine. Reaction R01777.
Step 5: O-Succinyl-L-homoserine => L-Cystathionine. Reaction R03260.
Step 6: From the product of step 3: L-Homoserine => O-Phospho-L-homoserine. ATP + L-Homoserine <=> ADP + O-Phospho-L-homoserine (R01771, EC 2.7.1.39). Catalysed by homoserine kinase type II: thrB (U6115_03690).
Step 7: O-Phospho-L-homoserine => L-Cystathionine. Reaction R13363.
Step 8: L-Cystathionine => L-Homocysteine. Reaction R01286.
Step 9: L-Homocysteine => L-Methionine. 5-Methyltetrahydrofolate + L-Homocysteine <=> Tetrahydrofolate + L-Methionine (R00946, EC 2.1.1.13). Catalysed by 5-methyltetrahydrofolate--homocysteine methyltransferase: metH (U6115_01160). Alternatively: 5-Methyltetrahydropteroyltri-L-glutamate + L-Homocysteine <=> Tetrahydropteroyltri-L-glutamate + L-Methionine (R04405, EC 2.1.1.14). Catalysed by 5-methyltetrahydropteroyltriglutamate--homocysteine methyltransferase: metE (U6115_06370).

## Reaction sequence 12 (genes listed for only part of it)
Step 1: L-Glutamate => N-Acetyl-L-glutamate. Acetyl-CoA + L-Glutamate <=> CoA + N-Acetyl-L-glutamate (R00259, EC 2.3.1.1). Catalysed by amino-acid N-acetyltransferase: argA (U6115_07670).
Step 2: N-Acetyl-L-glutamate => N-Acetyl-L-glutamate 5-phosphate. ATP + N-Acetyl-L-glutamate <=> ADP + N-Acetyl-L-glutamate 5-phosphate (R02649, EC 2.7.2.8). Catalysed by acetylglutamate kinase: argB (U6115_04700).
Step 3: N-Acetyl-L-glutamate 5-phosphate => N-Acetyl-L-glutamate 5-semialdehyde. N-Acetyl-L-glutamate 5-semialdehyde + Orthophosphate + NADP+ <=> N-Acetyl-L-glutamate 5-phosphate + NADPH + H+ (R03443, EC 1.2.1.38). Catalysed by N-acetyl-gamma-glutamyl-phosphate reductase: argC (U6115_05920).
Step 4: N-Acetyl-L-glutamate 5-semialdehyde => N-Acetylornithine. Reaction R02283.
Step 5: N-Acetylornithine => L-Ornithine. Reaction R00669 or R02282.

## Reaction sequence 13 (genes listed for only part of it)
Step 1: Pyruvate => (R)-2-Methylmalate. Reaction R07399.
Step 2: (R)-2-Methylmalate => 2-Methylmaleate. (R)-2-Methylmalate <=> 2-Methylmaleate + H2O (R03896, EC 4.2.1.35). Catalysed by 3-isopropylmalate/(R)-2-methylmalate dehydratase large subunit: leuC (U6115_10375), leuC (U6115_14080); 3-isopropylmalate/(R)-2-methylmalate dehydratase small subunit: leuD (U6115_10385), leuD (U6115_14085).
Step 3: 2-Methylmaleate => D-erythro-3-Methylmalate. 2-Methylmaleate + H2O <=> D-erythro-3-Methylmalate (R03898, EC 4.2.1.35). Catalysed by 3-isopropylmalate/(R)-2-methylmalate dehydratase large subunit: leuC; 3-isopropylmalate/(R)-2-methylmalate dehydratase small subunit: leuD.
Step 4: D-erythro-3-Methylmalate => 2-Oxobutanoate. 2-Oxobutanoate + CO2 + NADH + H+ <=> D-erythro-3-Methylmalate + NAD+ (R00994, EC 1.1.1.85). Catalysed by 3-isopropylmalate dehydrogenase: leuB (U6115_10400).

## Further reactions
- N-(L-Arginino)succinate => L-Arginine + Fumarate. N-(L-Arginino)succinate <=> Fumarate + L-Arginine (R01086, EC 4.3.2.1). Catalysed by argininosuccinate lyase: argH (U6115_00575).
- L-Threonine => 2-Oxobutanoate. L-Threonine <=> 2-Oxobutanoate + Ammonia (R00996, EC 4.3.1.19). Catalysed by threonine dehydratase: ilvA (U6115_08935).
- L-Methionine => S-Adenosyl-L-methionine. Orthophosphate + Diphosphate + S-Adenosyl-L-methionine <=> ATP + L-Methionine + H2O (R00177, EC 2.5.1.6). Catalysed by S-adenosylmethionine synthetase: metK (U6115_19910).
- L-Cystathionine => L-Cysteine. L-Cystathionine + H2O <=> L-Cysteine + Ammonia + 2-Oxobutanoate (R01001, EC 4.4.1.1). Catalysed by cystathionine gamma-lyase: U6115_20830.
- D-Xylulose 5-phosphate <=> D-Ribulose 5-phosphate. D-Ribulose 5-phosphate <=> D-Xylulose 5-phosphate (R01529, EC 5.1.3.1). Catalysed by ribulose-phosphate 3-epimerase: rpe (U6115_10960).
- D-Ribulose 5-phosphate <=> D-Ribose 5-phosphate. D-Ribose 5-phosphate <=> D-Ribulose 5-phosphate (R01056, EC 5.3.1.6). Catalysed by ribose 5-phosphate isomerase A: rpiA (U6115_18480).
- O-Phospho-L-homoserine => L-Threonine. O-Phospho-L-homoserine + H2O <=> L-Threonine + Orthophosphate (R01466, EC 4.2.3.1). Catalysed by threonine synthase: thrC (U6115_19700).
- D-Fructose 1,6-bisphosphate <=> D-Glyceraldehyde 3-phosphate. D-Fructose 1,6-bisphosphate <=> Glycerone phosphate + D-Glyceraldehyde 3-phosphate (R01068, EC 4.1.2.13). Catalysed by fructose-bisphosphate aldolase, class II: fba (U6115_00635).
- L-Arogenate => L-Phenylalanine. L-Arogenate <=> L-Phenylalanine + H2O + CO2 (R00691, EC 4.2.1.51). Catalysed by chorismate mutase / prephenate dehydratase: pheA.
- 5-Phospho-alpha-D-ribose 1-diphosphate => 1-(5-Phospho-D-ribosyl)-ATP. 1-(5-Phospho-D-ribosyl)-ATP + Diphosphate <=> ATP + 5-Phospho-alpha-D-ribose 1-diphosphate (R01071, EC 2.4.2.17). Catalysed by ATP phosphoribosyltransferase: hisG (U6115_02965).
- Phosphoribosyl-AMP => 5-(5-Phospho-D-ribosylaminoformimino)-1-(5-phosphoribosyl)-imidazole-4-carboxamide. Phosphoribosyl-AMP + H2O <=> 5-(5-Phospho-D-ribosylaminoformimino)-1-(5-phosphoribosyl)-imidazole-4-carboxamide (R04037, EC 3.5.4.19). Catalysed by phosphoribosyl-AMP cyclohydrolase: hisI (U6115_03000).
- N-(5'-Phospho-D-1'-ribulosylformimino)-5-amino-1-(5''-phospho-D-ribosyl)-4-imidazolecarboxamide => D-erythro-1-(Imidazol-4-yl)glycerol 3-phosphate. N-(5'-Phospho-D-1'-ribulosylformimino)-5-amino-1-(5''-phospho-D-ribosyl)-4-imidazolecarboxamide + L-Glutamine <=> D-erythro-1-(Imidazol-4-yl)glycerol 3-phosphate + 1-(5'-Phosphoribosyl)-5-amino-4-imidazolecarboxamide + L-Glutamate (R04558, EC 4.3.2.10). Catalysed by imidazole glycerol-phosphate synthase subunit HisF: hisF (U6115_02995); imidazole glycerol-phosphate synthase subunit HisH: hisH (U6115_02985).
- alpha-Isopropylmalate => (2R,3S)-3-Isopropylmalate. (2R,3S)-3-Isopropylmalate <=> alpha-Isopropylmalate (R10170, EC 4.2.1.33). Catalysed by 3-isopropylmalate/(R)-2-methylmalate dehydratase large subunit: leuC; 3-isopropylmalate/(R)-2-methylmalate dehydratase small subunit: leuD.
- (2R,3S)-3-Isopropylmalate => 4-Methyl-2-oxopentanoate. (2R,3S)-3-Isopropylmalate + NAD+ <=> 4-Methyl-2-oxopentanoate + CO2 + NADH + H+ (R10052, EC 1.1.1.85). Catalysed by 3-isopropylmalate dehydrogenase: leuB.
- L-Glutamine => L-Glutamate. 2 L-Glutamate + NADP+ <=> L-Glutamine + 2-Oxoglutarate + NADPH + H+ (R00114, EC 1.4.1.13). Catalysed by glutamate synthase (NADPH) large chain: gltB (U6115_20775).
- L-Threonine <=> Glycine. L-Threonine <=> Glycine + Acetaldehyde (R00751, EC 4.1.2.48). Catalysed by threonine aldolase: ltaE (U6115_22285).
- Glycine <=> L-Serine. 5,10-Methylenetetrahydrofolate + Glycine + H2O <=> Tetrahydrofolate + L-Serine (R00945, EC 2.1.2.1). Catalysed by glycine hydroxymethyltransferase: glyA (U6115_18355).
- L-Serine => Pyruvate. L-Serine <=> Pyruvate + Ammonia (R00220, EC 4.3.1.19). Catalysed by threonine dehydratase: ilvA.
- (S)-1-Pyrroline-5-carboxylate => L-Proline. L-Proline + NAD+ <=> (S)-1-Pyrroline-5-carboxylate + NADH + H+ (R01248, EC 1.5.1.2). Catalysed by pyrroline-5-carboxylate reductase: proC.
- O-Phospho-L-serine => L-Cysteine. O-Phospho-L-serine + Hydrogen sulfide <=> L-Cysteine + Orthophosphate (R07274, EC 2.5.1.47). Catalysed by cysteine synthase: cysK.
- L-Phenylalanine => L-Tyrosine. Tetrahydrobiopterin + L-Phenylalanine + Oxygen <=> Dihydrobiopterin + L-Tyrosine + H2O (R01795, EC 1.14.16.1). Catalysed by phenylalanine-4-hydroxylase: phhA (U6115_08535).
- O-Acetyl-L-serine => S-Sulfo-L-cysteine. O-Acetyl-L-serine + Thiosulfate <=> S-Sulfo-L-cysteine + Acetate (R03132, EC 2.5.1.144). Catalysed by S-sulfo-L-cysteine synthase (O-acetyl-L-serine-dependent): cysM (U6115_09280).
- L-Histidinol => L-Histidine. L-Histidinol + 2 NAD+ + H2O <=> L-Histidine + 2 NADH + 2 H+ (R01158, EC 1.1.1.23). Catalysed by histidinol dehydrogenase: hisD (U6115_02970).

Name of this pathway: Biosynthesis of amino acids - Chromobacterium subtsugae
KEGG pathway csut01230
Class: Pathway map

This map presents a modular architecture of the biosynthesis pathways of twenty amino acids, which may be viewed as consisting of the core part and its extensions. The core part is the KEGG module for conversion of three-carbon compounds from glyceraldehyde-3P to pyruvate, together with the pathways around serine and glycine. This KEGG module is the most conserved one in the KEGG MODULE database and is found in almost all the completely sequenced genomes. The extensions are the pathways containing the reaction modules RM001, RM033, RM032, and RM002 for biosynthesis of branched-chain amino acids (left) and basic amino acids (bottom), and the pathways for biosynthesis of histidine and aromatic amino acids (top right). It is interesting to note that the so-called essential amino acids that cannot be synthesized in human and other organisms generally appear in these extensions. Furthermore, the bottom extension of basic amino acids appears to be most divergent containing multiple pathways for lysine biosynthesis and multiple gene sets for arginine biosynthesis.

## Modules complete in this genome
- Valine/isoleucine biosynthesis, pyruvate => valine / 2-oxobutanoate => isoleucine (M00019)
- Serine biosynthesis, glycerate-3P => serine (M00020)
- Cysteine biosynthesis, serine => cysteine (M00021)
- Shikimate pathway, phosphoenolpyruvate + erythrose-4P => chorismate (M00022)
- Tryptophan biosynthesis, chorismate => tryptophan (M00023)
- Phenylalanine biosynthesis, chorismate => phenylpyruvate => phenylalanine (M00024)
- Tyrosine biosynthesis, chorismate => HPP => tyrosine (M00025)
- Histidine biosynthesis, PRPP => histidine (M00026)
- Citrate cycle, first carbon oxidation, oxaloacetate => 2-oxoglutarate (M00010)
- Glycolysis, core module involving three-carbon compounds (M00002)
- Pentose phosphate pathway, non-oxidative phase, fructose-6P => ribose-5P (M00007)
- Proline biosynthesis, glutamate => proline (M00015)
- Lysine biosynthesis, succinyl-DAP pathway, aspartate => lysine (M00016)
- Isoleucine biosynthesis, threonine => 2-oxobutanoate => isoleucine (M00570)
- Leucine biosynthesis, 2-oxoisovalerate => 2-oxoisocaproate (M00432)
